Pyrimidine catabolism in Enterococcus faecium E2966
Subsystem of AGORA2 Enterococcus faecium E2966, a genome-scale metabolic model of Enterococcus faecium E2966, version 2.01. It holds 7 reactions and 6 genes.

1. DCMP Deaminase (DCMPDA), EC 3.5.4.12
   dCMP + Water + proton <=> dUMP + Ammonium  (cytosol)
   Genes: OKM_RS11755

2. Deoxycytidine Deaminase (DCYTD), EC 3.5.4.5
   Deoxycytidine + Water + proton => Deoxyuridine + Ammonium  (cytosol)
   Genes: OKM_RS03560

3. NAD dependent dihydoorotic acid dehydrogenase (DHORDnad)
   (S)-dihydroorotate + Nicotinamide adenine dinucleotide => proton + Nicotinamide adenine dinucleotide - reduced + Orotate  (cytosol)
   Genes: 1138923.3.1343_11.peg or 1138923.3.1344_10.peg

4. DUTP Diphosphatase (DUTPDP), EC 3.6.1.-, 3.6.1.23, 3.6.1.9
   dUTP + Water => dUMP + proton + Diphosphate  (cytosol)
   Genes: OKM_RS07220

5. Cytidine Deaminase (CYTD), EC 3.5.4.5
   Cytidine + Water + proton => Ammonium + Uridine  (cytosol)
   Genes: OKM_RS03560

6. Pyrimidine-Nucleoside Phosphorylase (Uracil) (PYNP2r), EC 2.4.2.2, 2.4.2.3
   hydrogenphosphate + Uridine <=> alpha-D-Ribose 1-phosphate + uracil  (cytosol)
   Genes: OKM_RS03550

7. pyrimidine nucleoside phosphorylase cytosine (PYNP1r), EC 2.4.2.2
   cytosine + alpha-D-Ribose 1-phosphate <=> Cytidine + hydrogenphosphate  (cytosol)
   Genes: OKM_RS03550

Genes: OKM_RS03560, OKM_RS11755, 1138923.3.1343_11.peg, 1138923.3.1344_10.peg, OKM_RS07220, OKM_RS03550